M_xanthus_V5_efflux_P_E_coli_1-3 (BondonMickael/M_xanthus-E_coli-Predation): Methane metabolism
Organism: an organism or community that the file does not name
8 reactions and 9 genes.
The model file names no subsystems; reactions are grouped by the subsystem or pathway that their identifiers have in BiGG, VMH, KEGG or MetaCyc, so a group may be only a fragment of its pathway.

1. Coenzyme B:coenzyme M:methanophenazine oxidoreductase, EC 1.8.98.1
   CoM-S-S-CoB + Dihydromethanophenazine + H+ <-> Methanophenazine + HTP + CoM  (cytosol)
   Genes: MXAN_2671
   Rhea 18088; KEGG R04540; MetaNetX MNXR108955

2. 5,10-methylenetetrahydromethanopterin:glycine hydroxymethyltransferase, EC 2.1.2.-, 2.1.2.1
   H4MPT + L-Serine <-> 5,10-Methylenetetrahydromethanopterin + Glycine + H2O  (cytosol)
   Genes: MXAN_4593
   KEGG R09099; MetaNetX MNXR112540, MNXR141007

3. ATP:D-fructose-6-phosphate 1-phosphotransferase, EC 2.7.1.11
   ATP + D-fructose-6-phosphate -> ADP + D-fructose-1,6-bisphosphate + H+  (cytosol)
   Genes: MXAN_4016 and MXAN_2372
   Rhea 16112; KEGG R00756; MetaNetX MNXR138694

4. D-Fructose-1,6-bisphosphate 1-phosphohydrolase, EC 3.1.3.11
   D-fructose-1,6-bisphosphate + H2O -> D-fructose-6-phosphate + Phosphate  (cytosol)
   Genes: MXAN_4455 or MXAN_6070
   Rhea 11067, 11065; KEGG R00762; MetaNetX MNXR138346

5. D-fructose-1,6-bisphosphate D-glyceraldehyde-3-phosphate-lyase (glycerone-phosphate-forming) [c], EC 4.1.2.13
   D-fructose-1,6-bisphosphate <-> Glycerone-phosphate + Glyceraldehyde3-phosphate  (cytosol)
   Genes: MXAN_3743
   Rhea 14732; KEGG R01068; MetaNetX MNXR99459

6. S-(hydroxymethyl)glutathione dehydrogenase, EC 1.1.1.284, 1.-.-.-
   S-(Hydroxymethyl)glutathione + NAD <-> S-Formylglutathione + H+ + NADH  (cytosol)
   Genes: MXAN_7094
   Rhea 19988; KEGG R06983; MetaNetX MNXR99237

7. S-Formylglutathione hydrolase, EC 3.1.2.12
   S-Formylglutathione + H2O <-> Formate + GSH  (cytosol)
   Genes: MXAN_7093
   Rhea 14962, 14964; KEGG R00527; MetaNetX MNXR104357

8. S-(hydroxymethyl)glutathione synthase, EC 4.4.1.22
   Formaldehyde + GSH <-> S-(Hydroxymethyl)glutathione  (cytosol)
   Rhea 22491, 22489; KEGG R06982; MetaNetX MNXR99239

Genes: MXAN_4016, MXAN_2372, MXAN_7094, MXAN_4455, MXAN_6070, MXAN_3743, MXAN_2671, MXAN_7093, MXAN_4593